Iron uptake and metabolism in an organism or community that the file does not name
Subsystem of SRR9274770.asm1 (Gibbons-Lab/2021_microbiome_course_data), a genome-scale metabolic model of an organism or community that the file does not name. It holds 8 reactions and 4 genes.
The model file names no subsystems; reactions are grouped by the subsystem or pathway that their identifiers have in BiGG, VMH, KEGG or MetaCyc, so a group may be only a fragment of its pathway.

- Carboxymycobactin T (R=8 carbon, final carbon is carboxyl group) [cytosol] + H+ [periplasm] → Carboxymycobactin T (R=8 carbon, final carbon is carboxyl group) [periplasm] + H+ [cytosol]. Carboxymycobactin secretion  to periplasm, no gene assigned.
- Carboxymycobactin T (R=8 carbon, final carbon is carboxyl group) [periplasm] + H+ [periplasm] → Carboxymycobactin T (R=8 carbon, final carbon is carboxyl group) [extracellular space] + H+ [cytosol]. Carboxymycobactin secretion  to extracellular, no gene assigned.
- ATP [cytosol] + Fe(III)dicitrate [periplasm] + H2O [cytosol] → ADP [cytosol] + Fe(III)dicitrate [cytosol] + H+ [cytosol] + Phosphate [cytosol]. Iron transport from ferric dicitrate via ABC system  periplasm, encoded by k79_278_9 and k79_48_7.
- 2 Citrate + Iron (Fe3+) ⇌ Fe(III)dicitrate in the cytosol. Ferric dicitrate chelation, spontaneous (no gene).
- Ferrypyoverdine P putida KT2440 specific [extracellular space] + H+ [periplasm] → Ferrypyoverdine P putida KT2440 specific [periplasm] + H+ [cytosol]. Ferrypioverdine  Pputida specific  Ton dependent transport, no gene assigned.
- 2 Ferrypyoverdine P putida KT2440 specific + Reduced pyrroloquinoline-quinone ⇌ 2 Fe2+ + 2 H+ + Pyrroloquinoline-quinone + 2 Pyoverdine P putida specific in the periplasm. Ferrypyoverdine  dissociation reduction  Pputida specific, no gene assigned.
- ATP [cytosol] + H2O [cytosol] + Pyoverdine P putida specific [periplasm] → ADP [cytosol] + H+ [cytosol] + Phosphate [cytosol] + Pyoverdine P putida specific [extracellular space]. Pyoverdine export system, encoded by k79_284_19 and k79_73_14.
- Iron (Fe3+) + Pyoverdine P putida specific ⇌ Ferrypyoverdine P putida KT2440 specific in the extracellular space. Ferripyoverdine complex formation  P putida KT2440 specific, spontaneous (no gene).

Genes: k79_278_9, k79_48_7, k79_284_19, k79_73_14